A KEGG organism pathway
Organism: Prochlorococcus marinus MIT 9313 (Prokaryotes > Bacteria > Cyanobacteriota > Prochlorococcus)
Derived from the reference map by orthology, which does not show that the pathway is active here.

Genes:
- PMT_0580: D-ala-D-ala dipeptidase [K08641; EC 3.4.13.22]
- PMT_0322: D-alanine--D-alanine ligase [K01921; EC 6.3.2.4]
- PMT_1763: putative Alanine racemase [K01775; EC 5.1.1.1]
- PMT_0401: UDP-N-acetylmuramoylalanyl-D-glutamyl-2,6-diaminopimelate--D-alanyl-D-alanyl ligase [K01929; EC 6.3.2.10]
- PMT_2264: Putative phospho-N-acetylmuramoyl-pentapeptide-transferase [K01000; EC 2.7.8.13]
- PMT_2101: Undecaprenyl-PP-MurNAc-pentapeptide-UDPGlcNAc GlcNAc transferase [K02563; EC 2.4.1.227]
- PMT_0576: putative carboxypeptidase [K07260; EC 3.4.17.14]
- PMT_0954: conserved hypothetical protein [K18346]

Name of this pathway: Vancomycin resistance - Prochlorococcus marinus MIT 9313
KEGG pathway pmt01502
Class: Human Diseases > Drug resistance: antimicrobial

Vancomycin (VCM) is a glycopeptide antibiotic agent that inhibits the synthesis of peptidolgycan in the production of bacterial cell walls. It is active in most Gram-positive bacteria and acts by binding to the D-Ala-D-Ala C-terminus of pentapeptide, thus blocking the addition of subunits to the peptidoglycan backbone. The resistance to VCM was first described among enterococci in the late 1980s in Europe. Subsequently, vancomycin-resistant enteococci (VRE) have been observed in many countries. The genes encoding resistance are carried on plasmids that can tranfer themselves from cell to cell and on tranponsons that can jump from plamids to the chromosome. Up to now, at least six resistance operon types are characterized, namely VanA, VanB, VanC, VanD, VanE and VanG. The VanA and VanB operons are detected on plasmids or in the chromosome, whereas the rest are found in the chromosome. In addition, Streptomyces, which is non-pathogenic, non-glycopeptide-producing actinomycete, also shows high-level resistance to VCM. In Streptomyces, novel genes (vanK and vanJ) are characterized with no counterparts found in the resistance clusters of pathogenic bacteria. The expression of vancomycin resistance pathway is induced by the VanS-VanR two component system, and D-Ala-D-Lac or D-Ala-D-Ser dipsipeptides are formed in place of D-Ala-D-Ala dipeptide. Thus, VCM cannot bind to pentadepsipeptide[D-Lac] or pentadepsipeptide[D-Ser]. The D-Ala-D-Lac variation shows high levels of resistance to VCM, especially in VanA type, wheras the D-Ala-D-Ser variation shows low levels of resistance. The modified pepidoglycan can interact with cross-linking enzymes (PBPs), thus cell wall is successfully formed.
